One subsystem of AGORA2 Escherichia coli O104 H4 str 11 4632 C3, a genome-scale metabolic model of Escherichia coli O104 H4 str 11 4632 C3, version 2.01: 1159 reactions (part 1 of 5).

1. 1,5-Diaminopentane diffusion extracellular to periplasm
   1,5-Diaminopentane [extracellular space] <=> 1,5-Diaminopentane [periplasm]

2. Lysine/Cadaverine antiporter, periplasmatic
   1,5-Diaminopentane [cytosol] + H+ [periplasm] + L-lysine [periplasm] <=> 1,5-Diaminopentane [periplasm] + H+ [cytosol] + L-lysine [cytosol]

3. L-lysine reversible transport via proton symport, periplasmatic
   H+ [periplasm] + L-lysine [periplasm] <=> H+ [cytosol] + L-lysine [cytosol]

4. L-lysine transport out via proton antiport (cytoplasm to extracellular), periplasmatic
   H+ [periplasm] + L-lysine [cytosol] => H+ [cytosol] + L-lysine [periplasm]

5. L-lysine diffusion extracellular to periplasm
   L-lysine [extracellular space] <=> L-lysine [periplasm]

6. 1,5-Diaminopentane (cadaverine) export, periplasmatic
   1,5-Diaminopentane [cytosol] => 1,5-Diaminopentane [periplasm]

7. 1-hydroxy S-ibuprofen-glucuronide diffusion extracellular to periplasm
   1-hydroxy S-ibuprofen-glucuronide [extracellular space] <=> 1-hydroxy S-ibuprofen-glucuronide [periplasm]

8. Glucuronate transport in via proton symport (in),1-hydroxy S-ibuprofen-glucuronide, periplasmatic
   1-hydroxy S-ibuprofen-glucuronide [periplasm] + H+ [periplasm] => 1-hydroxy S-ibuprofen-glucuronide [cytosol] + H+ [cytosol]

9. beta-glucuronidase reaction product export,1-hydroxy S-ibuprofen, periplasmatic
   1-hydroxy S-ibuprofen [cytosol] => 1-hydroxy S-ibuprofen [periplasm]

10. 1-hydroxy S-ibuprofen diffusion extracellular to periplasm
   1-hydroxy S-ibuprofen [extracellular space] <=> 1-hydroxy S-ibuprofen [periplasm]

11. 1-OH-midazolam-glucuronide diffusion extracellular to periplasm
   1-OH-midazolam-glucuronide [extracellular space] <=> 1-OH-midazolam-glucuronide [periplasm]

12. Glucuronate transport in via proton symport 1-OH-midazolam-glucuronide, periplasmatic
   1-OH-midazolam-glucuronide [periplasm] + H+ [periplasm] => 1-OH-midazolam-glucuronide [cytosol] + H+ [cytosol]

13. beta-glucuronidase reaction product export 1-OH-midazolam, periplasmatic
   1-OH-midazolam [cytosol] => 1-OH-midazolam [periplasm]

14. 1-OH-midazolam diffusion extracellular to periplasm
   1-OH-midazolam [extracellular space] <=> 1-OH-midazolam [periplasm]

15. 2-Dehydro-3-deoxy-D-gluconate diffusion extracellular to periplasm
   2-Dehydro-3-deoxy-D-gluconate [extracellular space] <=> 2-Dehydro-3-deoxy-D-gluconate [periplasm]

16. 2-dehydro-3-deoxy-D-gluconate transport via proton symport, reversible, periplasmatic
   2-Dehydro-3-deoxy-D-gluconate [periplasm] + H+ [periplasm] <=> 2-Dehydro-3-deoxy-D-gluconate [cytosol] + H+ [cytosol]

17. 2-Demethylmenaquinone 8 diffusion extracellular to periplasm
   2-Demethylmenaquinone 8 [extracellular space] <=> 2-Demethylmenaquinone 8 [periplasm]

18. 2-Demethylmenaquinone 8 uptake via ABC transporter, periplasmatic
   2-Demethylmenaquinone 8 [periplasm] + ATP [cytosol] + H2O [cytosol] => 2-Demethylmenaquinone 8 [cytosol] + ADP [cytosol] + H+ [cytosol] + phosphate [cytosol]

19. 2-hydroxy-atorvastatin-acyl-glucuronide diffusion extracellular to periplasm
   2-hydroxy-atorvastatin-acyl-glucuronide [extracellular space] <=> 2-hydroxy-atorvastatin-acyl-glucuronide [periplasm]

20. Glucuronate transport in via proton symport 2-hydroxy-atorvastatin-acyl-glucuronide, periplasmatic
   2-hydroxy-atorvastatin-acyl-glucuronide [periplasm] + H+ [periplasm] => 2-hydroxy-atorvastatin-acyl-glucuronide [cytosol] + H+ [cytosol]

21. beta-glucuronidase reaction product export 2-hydroxy-atorvastatin-acid / ortho-hydroxy-atorvastatin acid, periplasmatic
   2-hydroxy-atorvastatin-acid / ortho-hydroxy-atorvastatin acid [cytosol] => 2-hydroxy-atorvastatin-acid / ortho-hydroxy-atorvastatin acid [periplasm]

22. 2-hydroxy-atorvastatin-acid / ortho-hydroxy-atorvastatin acid diffusion extracellular to periplasm
   2-hydroxy-atorvastatin-acid / ortho-hydroxy-atorvastatin acid [extracellular space] <=> 2-hydroxy-atorvastatin-acid / ortho-hydroxy-atorvastatin acid [periplasm]

23. 2-hydroxy-atorvastatin-lactone-glucuronide diffusion extracellular to periplasm
   2-hydroxy-atorvastatin-lactone-glucuronide [extracellular space] <=> 2-hydroxy-atorvastatin-lactone-glucuronide [periplasm]

24. Glucuronate transport in via proton symport 2-hydroxy-atorvastatin-lactone-glucuronide, periplasmatic
   2-hydroxy-atorvastatin-lactone-glucuronide [periplasm] + H+ [periplasm] => 2-hydroxy-atorvastatin-lactone-glucuronide [cytosol] + H+ [cytosol]

25. beta-glucuronidase reaction product export 2-hydroxy-atorvastatin-lactone / ortho-hydroxy-atorvastatin lactone, periplasmatic
   2-hydroxy-atorvastatin-lactone / ortho-hydroxy-atorvastatin lactone [cytosol] => 2-hydroxy-atorvastatin-lactone / ortho-hydroxy-atorvastatin lactone [periplasm]

26. 2-hydroxy-atorvastatin-lactone / ortho-hydroxy-atorvastatin lactone diffusion extracellular to periplasm
   2-hydroxy-atorvastatin-lactone / ortho-hydroxy-atorvastatin lactone [extracellular space] <=> 2-hydroxy-atorvastatin-lactone / ortho-hydroxy-atorvastatin lactone [periplasm]

27. 2-hydroxy S-ibuprofen-glucuronide diffusion extracellular to periplasm
   2-hydroxy S-ibuprofen-glucuronide [extracellular space] <=> 2-hydroxy S-ibuprofen-glucuronide [periplasm]

28. Glucuronate transport in via proton symport (in),2-hydroxy S-ibuprofen-glucuronide, periplasmatic
   2-hydroxy S-ibuprofen-glucuronide [periplasm] + H+ [periplasm] => 2-hydroxy S-ibuprofen-glucuronide [cytosol] + H+ [cytosol]

29. beta-glucuronidase reaction product export,2-hydroxy-S-ibuprofen, periplasmatic
   2-hydroxy-S-ibuprofen [cytosol] => 2-hydroxy-S-ibuprofen [periplasm]

30. 2-hydroxy-S-ibuprofen diffusion extracellular to periplasm
   2-hydroxy-S-ibuprofen [extracellular space] <=> 2-hydroxy-S-ibuprofen [periplasm]

31. 2-Oxobutanoate diffusion extracellular to periplasm
   2-Oxobutanoate [extracellular space] <=> 2-Oxobutanoate [periplasm]

32. 2-Oxobutanoate transport via proton symport, reversible, periplasmatic
   2-Oxobutanoate [periplasm] + H+ [periplasm] <=> 2-Oxobutanoate [cytosol] + H+ [cytosol]

33. 2-Hydroxy Carbamazepine Glucuronide diffusion extracellular to periplasm
   2-Hydroxy Carbamazepine Glucuronide [extracellular space] <=> 2-Hydroxy Carbamazepine Glucuronide [periplasm]

34. Glucuronate transport in via proton symport 2-Hydroxy Carbamazepine Glucuronide, periplasmatic
   2-Hydroxy Carbamazepine Glucuronide [periplasm] + H+ [periplasm] => 2-Hydroxy Carbamazepine Glucuronide [cytosol] + H+ [cytosol]

35. beta-glucuronidase reaction product export 2-Hydroxycarbamazepine, periplasmatic
   2-Hydroxycarbamazepine [cytosol] => 2-Hydroxycarbamazepine [periplasm]

36. 2-Hydroxycarbamazepine diffusion extracellular to periplasm
   2-Hydroxycarbamazepine [extracellular space] <=> 2-Hydroxycarbamazepine [periplasm]

37. 2-Hydroxymetronidazole Glucuronide diffusion extracellular to periplasm
   2-Hydroxymetronidazole Glucuronide [extracellular space] <=> 2-Hydroxymetronidazole Glucuronide [periplasm]

38. Glucuronate transport in via proton symport 2-Hydroxymetronidazole Glucuronide, periplasmatic
   2-Hydroxymetronidazole Glucuronide [periplasm] + H+ [periplasm] => 2-Hydroxymetronidazole Glucuronide [cytosol] + H+ [cytosol]

39. beta-glucuronidase reaction product export 2-Hydroxymetronidazole, periplasmatic
   2-Hydroxymetronidazole [cytosol] => 2-Hydroxymetronidazole [periplasm]

40. 2-Hydroxymetronidazole diffusion extracellular to periplasm
   2-Hydroxymetronidazole [extracellular space] <=> 2-Hydroxymetronidazole [periplasm]

41. L-dopa diffusion extracellular to periplasm
   L-dopa [extracellular space] <=> L-dopa [periplasm]

42. L-Dopa/Dopamine antiport, periplasmatic
   L-dopa [periplasm] + Dopamine [cytosol] <=> L-dopa [cytosol] + Dopamine [periplasm]

43. Dopamine diffusion extracellular to periplasm
   Dopamine [extracellular space] <=> Dopamine [periplasm]

44. 3-hydroxy S-ibuprofen-glucuronide diffusion extracellular to periplasm
   3-hydroxy S-ibuprofen-glucuronide [extracellular space] <=> 3-hydroxy S-ibuprofen-glucuronide [periplasm]

45. Glucuronate transport in via proton symport (in),3-hydroxy S-ibuprofen-glucuronide, periplasmatic
   3-hydroxy S-ibuprofen-glucuronide [periplasm] + H+ [periplasm] => 3-hydroxy S-ibuprofen-glucuronide [cytosol] + H+ [cytosol]

46. beta-glucuronidase reaction product export,3-hydroxy S-ibuprofen, periplasmatic
   3-hydroxy S-ibuprofen [cytosol] => 3-hydroxy S-ibuprofen [periplasm]

47. 3-hydroxy S-ibuprofen diffusion extracellular to periplasm
   3-hydroxy S-ibuprofen [extracellular space] <=> 3-hydroxy S-ibuprofen [periplasm]

48. beta-glucuronidase reaction product export 3-methoxy-acetaminophen, periplasmatic
   3-methoxy-acetaminophen [cytosol] => 3-methoxy-acetaminophen [periplasm]

49. 3-methoxy-acetaminophen diffusion extracellular to periplasm
   3-methoxy-acetaminophen [extracellular space] <=> 3-methoxy-acetaminophen [periplasm]

50. 3-Hydroxy Carbamazepine Glucuronide diffusion extracellular to periplasm
   3-Hydroxy Carbamazepine Glucuronide [extracellular space] <=> 3-Hydroxy Carbamazepine Glucuronide [periplasm]

51. Glucuronate transport in via proton symport 3-Hydroxy Carbamazepine Glucuronide, periplasmatic
   3-Hydroxy Carbamazepine Glucuronide [periplasm] + H+ [periplasm] => 3-Hydroxy Carbamazepine Glucuronide [cytosol] + H+ [cytosol]

52. beta-glucuronidase reaction product export 3-Hydroxycarbamazepine, periplasmatic
   3-Hydroxycarbamazepine [cytosol] => 3-Hydroxycarbamazepine [periplasm]

53. 3-Hydroxycarbamazepine diffusion extracellular to periplasm
   3-Hydroxycarbamazepine [extracellular space] <=> 3-Hydroxycarbamazepine [periplasm]

54. 3-Hydroxydesloratadine Glucuronide diffusion extracellular to periplasm
   3-Hydroxydesloratadine Glucuronide [extracellular space] <=> 3-Hydroxydesloratadine Glucuronide [periplasm]

55. Glucuronate transport in via proton symport 3-Hydroxydesloratadine Glucuronide, periplasmatic
   3-Hydroxydesloratadine Glucuronide [periplasm] + H+ [periplasm] => 3-Hydroxydesloratadine Glucuronide [cytosol] + H+ [cytosol]

56. beta-glucuronidase reaction product export 3-Hydroxydesloratadine, periplasmatic
   3-Hydroxydesloratadine [cytosol] => 3-Hydroxydesloratadine [periplasm]

57. 3-Hydroxydesloratadine diffusion extracellular to periplasm
   3-Hydroxydesloratadine [extracellular space] <=> 3-Hydroxydesloratadine [periplasm]

58. 3-Hydroxy N-Desethylamiodarone Glucuronide (3-Hydroxy_MDEA_Glc) (M15) diffusion extracellular to periplasm
   3-Hydroxy N-Desethylamiodarone Glucuronide (3-Hydroxy_MDEA_Glc) (M15) [extracellular space] <=> 3-Hydroxy N-Desethylamiodarone Glucuronide (3-Hydroxy_MDEA_Glc) (M15) [periplasm]

59. Glucuronate transport in via proton symport 3-Hydroxy N-Desethylamiodarone Glucuronide (3-Hydroxy_MDEA_Glc) (M15), periplasmatic
   3-Hydroxy N-Desethylamiodarone Glucuronide (3-Hydroxy_MDEA_Glc) (M15) [periplasm] + H+ [periplasm] => 3-Hydroxy N-Desethylamiodarone Glucuronide (3-Hydroxy_MDEA_Glc) (M15) [cytosol] + H+ [cytosol]

60. beta-glucuronidase reaction product export 3-Hydroxy N-Desethylamiodarone (3-Hydroxy_MDEA) (M8), periplasmatic
   3-Hydroxy N-Desethylamiodarone (3-Hydroxy_MDEA) (M8) [cytosol] => 3-Hydroxy N-Desethylamiodarone (3-Hydroxy_MDEA) (M8) [periplasm]

61. 3-Hydroxy N-Desethylamiodarone (3-Hydroxy_MDEA) (M8) diffusion extracellular to periplasm
   3-Hydroxy N-Desethylamiodarone (3-Hydroxy_MDEA) (M8) [extracellular space] <=> 3-Hydroxy N-Desethylamiodarone (3-Hydroxy_MDEA) (M8) [periplasm]

62. 3-Hydroxymorphinan O-Glucuronide diffusion extracellular to periplasm
   3-Hydroxymorphinan O-Glucuronide [extracellular space] <=> 3-Hydroxymorphinan O-Glucuronide [periplasm]

63. Glucuronate transport in via proton symport 3-Hydroxymorphinan O-Glucuronide, periplasmatic
   3-Hydroxymorphinan O-Glucuronide [periplasm] + H+ [periplasm] => 3-Hydroxymorphinan O-Glucuronide [cytosol] + H+ [cytosol]

64. beta-glucuronidase reaction product export 3-Hydroxymorphinan, periplasmatic
   3-Hydroxymorphinan [cytosol] => 3-Hydroxymorphinan [periplasm]

65. 3-Hydroxymorphinan diffusion extracellular to periplasm
   3-Hydroxymorphinan [extracellular space] <=> 3-Hydroxymorphinan [periplasm]

66. 4-Aminobutanoate diffusion extracellular to periplasm
   4-Aminobutanoate [extracellular space] <=> 4-Aminobutanoate [periplasm]

67. 4-aminobutyrate reversible transport in via proton symport, irreversible, periplasmatic
   4-Aminobutanoate [periplasm] + H+ [periplasm] => 4-Aminobutanoate [cytosol] + H+ [cytosol]

68. 4-aminobutyrate/glutamate antiport, periplasmatic
   4-Aminobutanoate [cytosol] + L-glutamate [periplasm] <=> 4-Aminobutanoate [periplasm] + L-glutamate [cytosol]

69. 4-Aminobenzoate diffusion extracellular to periplasm
   4-Aminobenzoate [extracellular space] <=> 4-Aminobenzoate [periplasm]

70. 4-aminobenzoic acid transport via proton symport, periplasmatic
   4-Aminobenzoate [periplasm] + H+ [periplasm] => 4-Aminobenzoate [cytosol] + H+ [cytosol]

71. 4-Dehydroxytempol 1-O-Glucuronide diffusion extracellular to periplasm
   4-Dehydroxytempol 1-O-Glucuronide [extracellular space] <=> 4-Dehydroxytempol 1-O-Glucuronide [periplasm]

72. Glucuronate transport in via proton symport 4-Dehydroxytempol 1-O-Glucuronide, periplasmatic
   4-Dehydroxytempol 1-O-Glucuronide [periplasm] + H+ [periplasm] => 4-Dehydroxytempol 1-O-Glucuronide [cytosol] + H+ [cytosol]

73. beta-glucuronidase reaction product export 4-Dehydroxytempol, periplasmatic
   4-Dehydroxytempol [cytosol] => 4-Dehydroxytempol [periplasm]

74. 4-Dehydroxytempol diffusion extracellular to periplasm
   4-Dehydroxytempol [extracellular space] <=> 4-Dehydroxytempol [periplasm]

75. 4-OH-midazolam-glucuronide diffusion extracellular to periplasm
   4-OH-midazolam-glucuronide [extracellular space] <=> 4-OH-midazolam-glucuronide [periplasm]

76. Glucuronate transport in via proton symport 4-OH-midazolam-glucuronide, periplasmatic
   4-OH-midazolam-glucuronide [periplasm] + H+ [periplasm] => 4-OH-midazolam-glucuronide [cytosol] + H+ [cytosol]

77. (4-hydroxyphenyl)acetaldehyde diffusion extracellular to periplasm
   (4-hydroxyphenyl)acetaldehyde [extracellular space] <=> (4-hydroxyphenyl)acetaldehyde [periplasm]

78. (4-hydroxyphenyl)acetaldehyde transport in via proton symport reversible, periplasmatic
   (4-hydroxyphenyl)acetaldehyde [periplasm] + H+ [periplasm] <=> (4-hydroxyphenyl)acetaldehyde [cytosol] + H+ [cytosol]

79. beta-glucuronidase reaction product export 4-OH-midazolam, periplasmatic
   4-OH-midazolam [cytosol] => 4-OH-midazolam [periplasm]

80. 4-OH-midazolam diffusion extracellular to periplasm
   4-OH-midazolam [extracellular space] <=> 4-OH-midazolam [periplasm]

81. 4-Hydroxydiclofenac Glucuronide diffusion extracellular to periplasm
   4-Hydroxydiclofenac Glucuronide [extracellular space] <=> 4-Hydroxydiclofenac Glucuronide [periplasm]

82. Glucuronate transport in via proton symport 4-Hydroxydiclofenac Glucuronide, periplasmatic
   4-Hydroxydiclofenac Glucuronide [periplasm] + H+ [periplasm] => 4-Hydroxydiclofenac Glucuronide [cytosol] + H+ [cytosol]

83. beta-glucuronidase reaction product export 4-Hydroxydiclofenac, periplasmatic
   4-Hydroxydiclofenac [cytosol] => 4-Hydroxydiclofenac [periplasm]

84. 4-Hydroxydiclofenac diffusion extracellular to periplasm
   4-Hydroxydiclofenac [extracellular space] <=> 4-Hydroxydiclofenac [periplasm]

85. 4-Hydroxybenzyl Ketoprofen Glucuronide diffusion extracellular to periplasm
   4-Hydroxybenzyl Ketoprofen Glucuronide [extracellular space] <=> 4-Hydroxybenzyl Ketoprofen Glucuronide [periplasm]

86. Glucuronate transport in via proton symport 4-Hydroxybenzyl Ketoprofen Glucuronide, periplasmatic
   4-Hydroxybenzyl Ketoprofen Glucuronide [periplasm] + H+ [periplasm] => 4-Hydroxybenzyl Ketoprofen Glucuronide [cytosol] + H+ [cytosol]

87. beta-glucuronidase reaction product export 4-Hydroxybenzyl Ketoprofen, periplasmatic
   4-Hydroxybenzyl Ketoprofen [cytosol] => 4-Hydroxybenzyl Ketoprofen [periplasm]

88. 4-Hydroxybenzyl Ketoprofen diffusion extracellular to periplasm
   4-Hydroxybenzyl Ketoprofen [extracellular space] <=> 4-Hydroxybenzyl Ketoprofen [periplasm]

89. 4-Hydroxy Levamisole Glucuronide diffusion extracellular to periplasm
   4-Hydroxy Levamisole Glucuronide [extracellular space] <=> 4-Hydroxy Levamisole Glucuronide [periplasm]

90. Glucuronate transport in via proton symport 4-Hydroxy Levamisole Glucuronide, periplasmatic
   4-Hydroxy Levamisole Glucuronide [periplasm] + H+ [periplasm] => 4-Hydroxy Levamisole Glucuronide [cytosol] + H+ [cytosol]

91. beta-glucuronidase reaction product export 4-Hydroxy Levamisole (M1), periplasmatic
   4-Hydroxy Levamisole (M1) [cytosol] => 4-Hydroxy Levamisole (M1) [periplasm]

92. 4-Hydroxy Levamisole (M1) diffusion extracellular to periplasm
   4-Hydroxy Levamisole (M1) [extracellular space] <=> 4-Hydroxy Levamisole (M1) [periplasm]

93. 4-Hydroxymethamphetamine Glucuronide diffusion extracellular to periplasm
   4-Hydroxymethamphetamine Glucuronide [extracellular space] <=> 4-Hydroxymethamphetamine Glucuronide [periplasm]

94. Glucuronate transport in via proton symport 4-Hydroxymethamphetamine Glucuronide, periplasmatic
   4-Hydroxymethamphetamine Glucuronide [periplasm] + H+ [periplasm] => 4-Hydroxymethamphetamine Glucuronide [cytosol] + H+ [cytosol]

95. beta-glucuronidase reaction product export 4-Hydroxymethamphetamine, periplasmatic
   4-Hydroxymethamphetamine [cytosol] => 4-Hydroxymethamphetamine [periplasm]

96. 4-Hydroxymethamphetamine diffusion extracellular to periplasm
   4-Hydroxymethamphetamine [extracellular space] <=> 4-Hydroxymethamphetamine [periplasm]

97. 4-Hydroxypropranolol Glucuronide diffusion extracellular to periplasm
   4-Hydroxypropranolol Glucuronide [extracellular space] <=> 4-Hydroxypropranolol Glucuronide [periplasm]

98. Glucuronate transport in via proton symport 4-Hydroxypropranolol Glucuronide, periplasmatic
   4-Hydroxypropranolol Glucuronide [periplasm] + H+ [periplasm] => 4-Hydroxypropranolol Glucuronide [cytosol] + H+ [cytosol]

99. beta-glucuronidase reaction product export 4-Hydroxypropanolol, periplasmatic
   4-Hydroxypropanolol [cytosol] => 4-Hydroxypropanolol [periplasm]

100. 4-Hydroxypropanolol diffusion extracellular to periplasm
   4-Hydroxypropanolol [extracellular space] <=> 4-Hydroxypropanolol [periplasm]

101. 4-Hydroxy Triazolam Glucuronide diffusion extracellular to periplasm
   4-Hydroxy Triazolam Glucuronide [extracellular space] <=> 4-Hydroxy Triazolam Glucuronide [periplasm]

102. Glucuronate transport in via proton symport 4-Hydroxy Triazolam Glucuronide, periplasmatic
   4-Hydroxy Triazolam Glucuronide [periplasm] + H+ [periplasm] => 4-Hydroxy Triazolam Glucuronide [cytosol] + H+ [cytosol]

103. beta-glucuronidase reaction product export 4-Hydroxytriazolam, periplasmatic
   4-Hydroxytriazolam [cytosol] => 4-Hydroxytriazolam [periplasm]

104. 4-Hydroxytriazolam diffusion extracellular to periplasm
   4-Hydroxytriazolam [extracellular space] <=> 4-Hydroxytriazolam [periplasm]

105. 4-Hydroxyvoriconazole Glucuronide diffusion extracellular to periplasm
   4-Hydroxyvoriconazole Glucuronide [extracellular space] <=> 4-Hydroxyvoriconazole Glucuronide [periplasm]

106. Glucuronate transport in via proton symport 4-Hydroxyvoriconazole Glucuronide, periplasmatic
   4-Hydroxyvoriconazole Glucuronide [periplasm] + H+ [periplasm] => 4-Hydroxyvoriconazole Glucuronide [cytosol] + H+ [cytosol]

107. beta-glucuronidase reaction product export 4-Hydroxyvoriconazole, periplasmatic
   4-Hydroxyvoriconazole [cytosol] => 4-Hydroxyvoriconazole [periplasm]

108. 4-Hydroxyvoriconazole diffusion extracellular to periplasm
   4-Hydroxyvoriconazole [extracellular space] <=> 4-Hydroxyvoriconazole [periplasm]

109. 5-aminosalicylic acid (Mesalamine) diffusion extracellular to periplasm
   5-Aminosalicylic Acid (Mesalamine) [extracellular space] <=> 5-Aminosalicylic Acid (Mesalamine) [periplasm]

110. 5-aminosalicylic acid permease, periplasmatic
   5-Aminosalicylic Acid (Mesalamine) [periplasm] <=> 5-Aminosalicylic Acid (Mesalamine) [cytosol]

111. 5-Fluorouracil diffusion extracellular to periplasm
   5-Fluorouracil [extracellular space] <=> 5-Fluorouracil [periplasm]

112. 5-Fluorouracil transport via Faciliated Diffusion, periplasmatic
   5-Fluorouracil [periplasm] <=> 5-Fluorouracil [cytosol]

113. 5-Methyltetrahydrofolate diffusion extracellular to periplasm
   5-Methyltetrahydrofolate [extracellular space] <=> 5-Methyltetrahydrofolate [periplasm]

114. 5-hydroxy-fluvastatin-glucuronide diffusion extracellular to periplasm
   5-hydroxy-fluvastatin-glucuronide [extracellular space] <=> 5-hydroxy-fluvastatin-glucuronide [periplasm]

115. Glucuronate transport in via proton symport 5-hydroxy-fluvastatin-glucuronide, periplasmatic
   5-hydroxy-fluvastatin-glucuronide [periplasm] + H+ [periplasm] => 5-hydroxy-fluvastatin-glucuronide [cytosol] + H+ [cytosol]

116. beta-glucuronidase reaction product export 5-hydroxy-fluvastatin, periplasmatic
   5-hydroxy-fluvastatin [cytosol] => 5-hydroxy-fluvastatin [periplasm]

117. 5-hydroxy-fluvastatin diffusion extracellular to periplasm
   5-hydroxy-fluvastatin [extracellular space] <=> 5-hydroxy-fluvastatin [periplasm]

118. 5-Hydroxy-Sulfapyridine-O-Glucuronide diffusion extracellular to periplasm
   5-Hydroxy-Sulfapyridine-O-Glucuronide [extracellular space] <=> 5-Hydroxy-Sulfapyridine-O-Glucuronide [periplasm]

119. Glucuronate transport in via proton symport 5-Hydroxy-Sulfapyridine-O-Glucuronide, periplasmatic
   5-Hydroxy-Sulfapyridine-O-Glucuronide [periplasm] + H+ [periplasm] => 5-Hydroxy-Sulfapyridine-O-Glucuronide [cytosol] + H+ [cytosol]

120. beta-glucuronidase reaction product export 5-Hydroxy-Sulfapyridine, periplasmatic
   5-Hydroxy-Sulfapyridine [cytosol] => 5-Hydroxy-Sulfapyridine [periplasm]

121. 5-Hydroxy-Sulfapyridine diffusion extracellular to periplasm
   5-Hydroxy-Sulfapyridine [extracellular space] <=> 5-Hydroxy-Sulfapyridine [periplasm]

122. 6-beta-OH-gliclazide-glucuronide diffusion extracellular to periplasm
   6-beta-OH-gliclazide-glucuronide [extracellular space] <=> 6-beta-OH-gliclazide-glucuronide [periplasm]

123. Glucuronate transport in via proton symport 6-beta-OH-gliclazide-glucuronide, periplasmatic
   6-beta-OH-gliclazide-glucuronide [periplasm] + H+ [periplasm] => 6-beta-OH-gliclazide-glucuronide [cytosol] + H+ [cytosol]

124. beta-glucuronidase reaction product export 6-beta-OH-gliclazide, periplasmatic
   6-beta-OH-gliclazide [cytosol] => 6-beta-OH-gliclazide [periplasm]

125. 6-beta-OH-gliclazide diffusion extracellular to periplasm
   6-beta-OH-gliclazide [extracellular space] <=> 6-beta-OH-gliclazide [periplasm]

126. 6-hydroxy-fluvastatin-glucuronide diffusion extracellular to periplasm
   6-hydroxy-fluvastatin-glucuronide [extracellular space] <=> 6-hydroxy-fluvastatin-glucuronide [periplasm]

127. Glucuronate transport in via proton symport 6-hydroxy-fluvastatin-glucuronide, periplasmatic
   6-hydroxy-fluvastatin-glucuronide [periplasm] + H+ [periplasm] => 6-hydroxy-fluvastatin-glucuronide [cytosol] + H+ [cytosol]

128. beta-glucuronidase reaction product export 6-hydroxy-fluvastatin, periplasmatic
   6-hydroxy-fluvastatin [cytosol] => 6-hydroxy-fluvastatin [periplasm]

129. 6-hydroxy-fluvastatin diffusion extracellular to periplasm
   6-hydroxy-fluvastatin [extracellular space] <=> 6-hydroxy-fluvastatin [periplasm]

130. 7-Aminoclonazepam diffusion extracellular to periplasm
   7-Aminoclonazepam [extracellular space] <=> 7-Aminoclonazepam [periplasm]

131. 7-beta-OH-gliclazide-glucuronide diffusion extracellular to periplasm
   7-beta-OH-gliclazide-glucuronide [extracellular space] <=> 7-beta-OH-gliclazide-glucuronide [periplasm]

132. Glucuronate transport in via proton symport (in),7-beta-OH-gliclazide-glucuronide, periplasmatic
   7-beta-OH-gliclazide-glucuronide [periplasm] + H+ [periplasm] => 7-beta-OH-gliclazide-glucuronide [cytosol] + H+ [cytosol]

133. beta-glucuronidase reaction product export,7-beta-OH-gliclazide, periplasmatic
   7-beta-OH-gliclazide [cytosol] => 7-beta-OH-gliclazide [periplasm]

134. 7-beta-OH-gliclazide diffusion extracellular to periplasm
   7-beta-OH-gliclazide [extracellular space] <=> 7-beta-OH-gliclazide [periplasm]

135. 7-Dehydrochenodeoxycholate diffusion extracellular to periplasm
   7-Dehydrochenodeoxycholate [extracellular space] <=> 7-Dehydrochenodeoxycholate [periplasm]

136. 3alpha,12alpha-Dihydroxy-7-oxo-5beta-cholanate diffusion extracellular to periplasm
   3alpha,12alpha-Dihydroxy-7-oxo-5beta-cholanate [extracellular space] <=> 3alpha,12alpha-Dihydroxy-7-oxo-5beta-cholanate [periplasm]

137. Bile acid transport, 7-Dehydrocholate, periplasmatic
   3alpha,12alpha-Dihydroxy-7-oxo-5beta-cholanate [periplasm] + H+ [periplasm] <=> 3alpha,12alpha-Dihydroxy-7-oxo-5beta-cholanate [cytosol] + H+ [cytosol]

138. 7-hydroxy-Efavirenz Glucuronide diffusion extracellular to periplasm
   7-hydroxy-Efavirenz Glucuronide [extracellular space] <=> 7-hydroxy-Efavirenz Glucuronide [periplasm]

139. Glucuronate transport in via proton symport 7-hydroxy-Efavirenz Glucuronide, periplasmatic
   7-hydroxy-Efavirenz Glucuronide [periplasm] + H+ [periplasm] => 7-hydroxy-Efavirenz Glucuronide [cytosol] + H+ [cytosol]

140. beta-glucuronidase reaction product export 7-hydroxy-Efavirenz, periplasmatic
   7-hydroxy-Efavirenz [cytosol] => 7-hydroxy-Efavirenz [periplasm]

141. 7-hydroxy-Efavirenz diffusion extracellular to periplasm
   7-hydroxy-Efavirenz [extracellular space] <=> 7-hydroxy-Efavirenz [periplasm]

142. 8,14-Dihydroxyefavirenz Glucuronide diffusion extracellular to periplasm
   8,14-Dihydroxyefavirenz Glucuronide [extracellular space] <=> 8,14-Dihydroxyefavirenz Glucuronide [periplasm]

143. Glucuronate transport in via proton symport 8 14-Dihydroxyefavirenz Glucuronide, periplasmatic
   8,14-Dihydroxyefavirenz Glucuronide [periplasm] + H+ [periplasm] => 8,14-Dihydroxyefavirenz Glucuronide [cytosol] + H+ [cytosol]

144. beta-glucuronidase reaction product export 8 14-Dihydroxyefavirenz, periplasmatic
   8,14-Dihydroxyefavirenz [cytosol] => 8,14-Dihydroxyefavirenz [periplasm]

145. 8,14-Dihydroxyefavirenz diffusion extracellular to periplasm
   8,14-Dihydroxyefavirenz [extracellular space] <=> 8,14-Dihydroxyefavirenz [periplasm]

146. 8-hydroxy-Efavirenz Glucuronide diffusion extracellular to periplasm
   8-hydroxy-Efavirenz Glucuronide [extracellular space] <=> 8-hydroxy-Efavirenz Glucuronide [periplasm]

147. Glucuronate transport in via proton symport 8-hydroxy-Efavirenz Glucuronide, periplasmatic
   8-hydroxy-Efavirenz Glucuronide [periplasm] + H+ [periplasm] => 8-hydroxy-Efavirenz Glucuronide [cytosol] + H+ [cytosol]

148. beta-glucuronidase reaction product export 8-hydroxy-Efavirenz, periplasmatic
   8-hydroxy-Efavirenz [cytosol] => 8-hydroxy-Efavirenz [periplasm]

149. 8-hydroxy-Efavirenz diffusion extracellular to periplasm
   8-hydroxy-Efavirenz [extracellular space] <=> 8-hydroxy-Efavirenz [periplasm]

150. N-Acetyl-5-Aminosalicylic Acid permease, periplasmatic
   N-Acetyl-5-Aminosalicylic Acid [cytosol] <=> N-Acetyl-5-Aminosalicylic Acid [periplasm]

151. N-Acetyl-5-Aminosalicylic Acid diffusion extracellular to periplasm
   N-Acetyl-5-Aminosalicylic Acid [extracellular space] <=> N-Acetyl-5-Aminosalicylic Acid [periplasm]

152. acetaldehyde diffusion extracellular to periplasm
   Acetaldehyde [extracellular space] <=> Acetaldehyde [periplasm]

153. Acetaldehyde Reversible Transport, periplasmatic
   Acetaldehyde [periplasm] <=> Acetaldehyde [cytosol]

154. N-acetyl-D-glucosamine diffusion extracellular to periplasm
   N-acetyl-D-glucosamine [extracellular space] <=> N-acetyl-D-glucosamine [periplasm]

155. N-Acetyl-D-glucosamine transport via PEP:Pyr PTS, periplasmatic
   N-acetyl-D-glucosamine [periplasm] + Phosphoenolpyruvate [cytosol] => N-acetyl-D-glucosamine 6-phosphate(2-) [cytosol] + Pyruvate [cytosol]

156. N-Acetylisoniazid permease, periplasmatic
   N-Acetylisoniazid [cytosol] <=> N-Acetylisoniazid [periplasm]

157. N-Acetylisoniazid diffusion extracellular to periplasm
   N-Acetylisoniazid [extracellular space] <=> N-Acetylisoniazid [periplasm]

158. Acetaminophen glucuronide diffusion extracellular to periplasm
   Acetaminophen glucuronide [extracellular space] <=> Acetaminophen glucuronide [periplasm]

159. Glucuronate transport in via proton symport Acetaminophen glucuronide, periplasmatic
   Acetaminophen glucuronide [periplasm] + H+ [periplasm] => Acetaminophen glucuronide [cytosol] + H+ [cytosol]

160. Acetaminophen Glucuronide diffusion extracellular to periplasm
   Acetaminophen Glucuronide [extracellular space] <=> Acetaminophen Glucuronide [periplasm]

161. Glucuronate transport in via proton symport Acetaminophen Glucuronide, periplasmatic
   Acetaminophen Glucuronide [periplasm] + H+ [periplasm] => Acetaminophen Glucuronide [cytosol] + H+ [cytosol]

162. beta-glucuronidase reaction product export Acetaminophen, periplasmatic
   acetaminophen/ paracetamol [cytosol] => acetaminophen/ paracetamol [periplasm]

163. acetaminophen/ paracetamol diffusion extracellular to periplasm
   acetaminophen/ paracetamol [extracellular space] <=> acetaminophen/ paracetamol [periplasm]

164. Acetyl 4-Aminobenzoylglycine Glucuronide diffusion extracellular to periplasm
   Acetyl 4-Aminobenzoylglycine Glucuronide [extracellular space] <=> Acetyl 4-Aminobenzoylglycine Glucuronide [periplasm]

165. Glucuronate transport in via proton symport Acetyl 4-Aminobenzoylglycine Glucuronide, periplasmatic
   Acetyl 4-Aminobenzoylglycine Glucuronide [periplasm] + H+ [periplasm] => Acetyl 4-Aminobenzoylglycine Glucuronide [cytosol] + H+ [cytosol]

166. beta-glucuronidase reaction product export Acetyl 4-Aminobenzoylglycine, periplasmatic
   Acetyl 4-Aminobenzoylglycine [cytosol] => Acetyl 4-Aminobenzoylglycine [periplasm]

167. Acetyl 4-Aminobenzoylglycine diffusion extracellular to periplasm
   Acetyl 4-Aminobenzoylglycine [extracellular space] <=> Acetyl 4-Aminobenzoylglycine [periplasm]

168. acetate diffusion extracellular to periplasm
   Acetate [extracellular space] <=> Acetate [periplasm]

169. acetate transporter, periplasmatic
   Acetate [periplasm] <=> Acetate [cytosol]

170. Adenosine diffusion extracellular to periplasm
   Adenosine [extracellular space] <=> Adenosine [periplasm]

171. Adenosine Transport Cnt3, periplasmatic
   Adenosine [periplasm] + H+ [periplasm] <=> Adenosine [cytosol] + H+ [cytosol]

172. Adenosylcobalamin diffusion extracellular to periplasm
   Adenosylcobalamin [extracellular space] <=> Adenosylcobalamin [periplasm]

173. Adenosylcobalamin transport via ABC system, periplasmatic
   Adenosylcobalamin [periplasm] + ATP [cytosol] + H2O [cytosol] => Adenosylcobalamin [cytosol] + ADP [cytosol] + H+ [cytosol] + phosphate [cytosol]

174. Release of B12 by SIMPle Diffusion, periplasmatic
   Adenosylcobalamin [cytosol] => Adenosylcobalamin [periplasm]

175. 2-Oxoglutarate diffusion extracellular to periplasm
   2-Oxoglutarate [extracellular space] <=> 2-Oxoglutarate [periplasm]

176. 2-oxoglutarate reversible transport via symport, periplasmatic
   2-Oxoglutarate [periplasm] + H+ [periplasm] <=> 2-Oxoglutarate [cytosol] + H+ [cytosol]

177. L-alanyl-L-aspartate diffusion extracellular to periplasm
   L-alanyl-L-aspartate [extracellular space] <=> L-alanyl-L-aspartate [periplasm]

178. L-alanyl-L-aspartate transport via ABC system, periplasmatic
   L-alanyl-L-aspartate [periplasm] + ATP [cytosol] + H2O [cytosol] => ADP [cytosol] + L-alanyl-L-aspartate [cytosol] + H+ [cytosol] + phosphate [cytosol]

179. L-alanyl-L-glutamine diffusion extracellular to periplasm
   L-alanyl-L-glutamine [extracellular space] <=> L-alanyl-L-glutamine [periplasm]

180. L-alanyl-L-glutamine transport via ABC system, periplasmatic
   L-alanyl-L-glutamine [periplasm] + ATP [cytosol] + H2O [cytosol] => ADP [cytosol] + L-alanyl-L-glutamine [cytosol] + H+ [cytosol] + phosphate [cytosol]

181. L-alanyl-L-glutamate diffusion extracellular to periplasm
   L-alanyl-L-glutamate [extracellular space] <=> L-alanyl-L-glutamate [periplasm]

182. L-alanyl-L-glutamate transport via ABC system, periplasmatic
   L-alanyl-L-glutamate [periplasm] + ATP [cytosol] + H2O [cytosol] => ADP [cytosol] + L-alanyl-L-glutamate [cytosol] + H+ [cytosol] + phosphate [cytosol]

183. L-alanylglycine diffusion extracellular to periplasm
   L-alanylglycine [extracellular space] <=> L-alanylglycine [periplasm]

184. L-alanylglycine transport via ABC system, periplasmatic
   L-alanylglycine [periplasm] + ATP [cytosol] + H2O [cytosol] => ADP [cytosol] + L-alanylglycine [cytosol] + H+ [cytosol] + phosphate [cytosol]

185. L-alanyl-L-histidine diffusion extracellular to periplasm
   L-alanyl-L-histidine [extracellular space] <=> L-alanyl-L-histidine [periplasm]

186. L-alanyl-L-histidine transport via ABC system, periplasmatic
   L-alanyl-L-histidine [periplasm] + ATP [cytosol] + H2O [cytosol] => ADP [cytosol] + L-alanyl-L-histidine [cytosol] + H+ [cytosol] + phosphate [cytosol]

187. L-alanyl-L-leucine diffusion extracellular to periplasm
   L-alanyl-L-leucine [extracellular space] <=> L-alanyl-L-leucine [periplasm]

188. L-alanyl-L-leucine transport via ABC system, periplasmatic
   L-alanyl-L-leucine [periplasm] + ATP [cytosol] + H2O [cytosol] => ADP [cytosol] + L-alanyl-L-leucine [cytosol] + H+ [cytosol] + phosphate [cytosol]

189. L-alanyl-L-threonine diffusion extracellular to periplasm
   L-alanyl-L-threonine [extracellular space] <=> L-alanyl-L-threonine [periplasm]

190. L-alanyl-L-threonine transport via ABC system, periplasmatic
   L-alanyl-L-threonine [periplasm] + ATP [cytosol] + H2O [cytosol] => ADP [cytosol] + L-alanyl-L-threonine [cytosol] + H+ [cytosol] + phosphate [cytosol]

191. D-alanine diffusion extracellular to periplasm
   D-alanine [extracellular space] <=> D-alanine [periplasm]

192. D-Alanine Transport via Proton Symport, periplasmatic
   D-alanine [periplasm] + H+ [periplasm] <=> D-alanine [cytosol] + H+ [cytosol]

193. L-alanine diffusion extracellular to periplasm
   L-alanine [extracellular space] <=> L-alanine [periplasm]

194. Transport of Alanine via Pat4, periplasmatic
   L-alanine [periplasm] <=> L-alanine [cytosol]

195. L-alanine transport in via proton symport, periplasmatic
   L-alanine [periplasm] + H+ [periplasm] => L-alanine [cytosol] + H+ [cytosol]

196. Allantoin diffusion extracellular to periplasm
   Allantoin [extracellular space] <=> Allantoin [periplasm]

197. Allatoin transport in via proton symport, periplasmatic
   Allantoin [periplasm] + H+ [periplasm] <=> Allantoin [cytosol] + H+ [cytosol]

198. 4-Hydroxyalprazolam Glucuronide diffusion extracellular to periplasm
   4-Hydroxyalprazolam Glucuronide [extracellular space] <=> 4-Hydroxyalprazolam Glucuronide [periplasm]

199. Glucuronate transport in via proton symport 4-Hydroxyalprazolam Glucuronide, periplasmatic
   4-Hydroxyalprazolam Glucuronide [periplasm] + H+ [periplasm] => 4-Hydroxyalprazolam Glucuronide [cytosol] + H+ [cytosol]

200. beta-glucuronidase reaction product export 4-Hydroxyalprazolam, periplasmatic
   4-Hydroxyalprazolam [cytosol] => 4-Hydroxyalprazolam [periplasm]

201. 4-Hydroxyalprazolam diffusion extracellular to periplasm
   4-Hydroxyalprazolam [extracellular space] <=> 4-Hydroxyalprazolam [periplasm]

202. Alpha-Hydroxyalprazolam Glucuronide diffusion extracellular to periplasm
   Alpha-Hydroxyalprazolam Glucuronide [extracellular space] <=> Alpha-Hydroxyalprazolam Glucuronide [periplasm]

203. Glucuronate transport in via proton symport Alpha-Hydroxyalprazolam Glucuronide, periplasmatic
   Alpha-Hydroxyalprazolam Glucuronide [periplasm] + H+ [periplasm] => Alpha-Hydroxyalprazolam Glucuronide [cytosol] + H+ [cytosol]

204. beta-glucuronidase reaction product export Alpha-Hydroxyalprazolam, periplasmatic
   Alpha-Hydroxyalprazolam [cytosol] => Alpha-Hydroxyalprazolam [periplasm]

205. Alpha-Hydroxyalprazolam diffusion extracellular to periplasm
   Alpha-Hydroxyalprazolam [extracellular space] <=> Alpha-Hydroxyalprazolam [periplasm]

206. Desmethylalfentanil Glucuronide (AM14 Glucuronide) diffusion extracellular to periplasm
   Desmethylalfentanil Glucuronide (AM14 Glucuronide) [extracellular space] <=> Desmethylalfentanil Glucuronide (AM14 Glucuronide) [periplasm]

207. Glucuronate transport in via proton symport Desmethylalfentanil Glucuronide (AM14 Glucuronide), periplasmatic
   Desmethylalfentanil Glucuronide (AM14 Glucuronide) [periplasm] + H+ [periplasm] => Desmethylalfentanil Glucuronide (AM14 Glucuronide) [cytosol] + H+ [cytosol]

208. beta-glucuronidase reaction product export Desmethylalfentanil (AM14), periplasmatic
   Desmethylalfentanil (AM14) [cytosol] => Desmethylalfentanil (AM14) [periplasm]

209. Desmethylalfentanil (AM14) diffusion extracellular to periplasm
   Desmethylalfentanil (AM14) [extracellular space] <=> Desmethylalfentanil (AM14) [periplasm]

210. beta-glucuronidase reaction product export AM1c (cyclosporine), periplasmatic
   AM1c (cyclosporine) [cytosol] => AM1c (cyclosporine) [periplasm]

211. AM1c (cyclosporine) diffusion extracellular to periplasm
   AM1c (cyclosporine) [extracellular space] <=> AM1c (cyclosporine) [periplasm]

212. AM1c-glucuronide (cyclosporine) diffusion extracellular to periplasm
   AM1c-glucuronide (cyclosporine) [extracellular space] <=> AM1c-glucuronide (cyclosporine) [periplasm]

213. Glucuronate transport in via proton symport AM1c-glucuronide (cyclosporine), periplasmatic
   AM1c-glucuronide (cyclosporine) [periplasm] + H+ [periplasm] => AM1c-glucuronide (cyclosporine) [cytosol] + H+ [cytosol]

214. N-(4-Hydroxyphenyl)Propanamide Glucuronide (AM5 Glucuronide) diffusion extracellular to periplasm
   N-(4-Hydroxyphenyl)Propanamide Glucuronide (AM5 Glucuronide) [extracellular space] <=> N-(4-Hydroxyphenyl)Propanamide Glucuronide (AM5 Glucuronide) [periplasm]

Subsystem: Transport, periplasmatic